Citric Acid Cycle in Escherichia coli (genome 562.50211)
Subsystem of BiGGr 562_50211, a genome-scale metabolic model of Escherichia coli (genome 562.50211). It holds 12 reactions and 21 genes.
The model file names no subsystems; reactions are grouped by the subsystem or pathway that their identifiers have in BiGG, VMH, KEGG or MetaCyc, so a group may be only a fragment of its pathway.

1. fumarate reductase, EC 1.3.99.1
   2-demethylmenaquinol-8 + fumarate(2-) -> 2-demethylmenaquinone-8 + succinate(2-)  (cytosol)
   Genes: EGPMNBGA_03012 and EGPMNBGA_03013 and EGPMNBGA_03011 and EGPMNBGA_03010

2. succinyl-CoA synthetase (ADP-forming), EC 6.2.1.5
   ATP(4-) + coenzyme A(4-) + succinate(2-) <-> ADP(3-) + phosphate + succinyl-CoA(5-)  (cytosol)
   Genes: EGPMNBGA_02002 and EGPMNBGA_02003

3. fumarase, EC 4.2.1.2
   fumarate(2-) + H2O <-> (S)-malate(2-)  (cytosol)
   Genes: EGPMNBGA_01099 or EGPMNBGA_03044 or EGPMNBGA_01100

4. Malate dehydrogenase (menaquinone 8 as acceptor)
   (S)-malate(2-) + menaquinone-8 -> menaquinol-8 + oxaloacetate(2-)  (cytosol)
   Genes: EGPMNBGA_00393

5. fumarate reductase
   fumarate(2-) + menaquinol-8 -> menaquinone-8 + succinate(2-)  (cytosol)
   Genes: EGPMNBGA_03012 and EGPMNBGA_03013 and EGPMNBGA_03011 and EGPMNBGA_03010

6. citrate synthase, EC 2.3.3.1, 2.3.3.16, 2.3.3.3
   acetyl-CoA(4-) + H2O + oxaloacetate(2-) -> citrate(3-) + coenzyme A(4-) + hydron  (cytosol)
   Genes: EGPMNBGA_02011

7. Citrate lyase, EC 4.1.3.6
   citrate(3-) -> acetate + oxaloacetate(2-)  (cytosol)
   Genes: EGPMNBGA_02114 and EGPMNBGA_02111 and EGPMNBGA_02112 and EGPMNBGA_02113

8. 2-Oxogluterate dehydrogenase, EC 1.2.1.52, 1.2.4.2, 1.8.1.4
   2-oxoglutarate(2-) + coenzyme A(4-) + NAD(1-) -> CO2 + NADH(2-) + succinyl-CoA(5-)  (cytosol)
   Genes: EGPMNBGA_02004 and EGPMNBGA_02626 and EGPMNBGA_02005

9. Malate dehydrogenase (ubiquinone 8 as acceptor)
   (S)-malate(2-) + ubiquinone-8 -> oxaloacetate(2-) + ubiquinol-8  (cytosol)
   Genes: EGPMNBGA_00393

10. malate oxidase, EC 1.1.5.4
   (S)-malate(2-) + dioxygen -> hydrogen peroxide + oxaloacetate(2-)  (cytosol)

11. aconitase (half-reaction B, Isocitrate hydro-lyase), EC 4.2.1.3
   cis-aconitate(3-) + H2O <-> isocitrate(3-)  (cytosol)
   Genes: EGPMNBGA_02624 or EGPMNBGA_01403

12. isocitrate dehydrogenase (NADP), EC 1.1.1.42
   isocitrate(3-) + NADP(3-) <-> 2-oxoglutarate(2-) + CO2 + NADPH(4-)  (cytosol)
   Genes: EGPMNBGA_01527